AGORA2 Escherichia albertii TW07627: Starch and sucrose metabolism
Organism: Escherichia albertii TW07627
21 reactions and 18 genes.

reaction | equation | compartment | EC | gene rule | PMID
BGLAr: 1,4-beta-D-Glucan glucohydrolase, reversible | cellobiose + H2O <-> 2 beta D-glucose | cytosol | 3.2.1.21 | g.1841.peg.679 | -
CELLBK: beta-glucoside kinase, cellobiose kinase | ATP + cellobiose -> 6-Phospho-beta-D-glucosyl-(1,4)-D-glucose + ADP + H+ | cytosol | - | g.1841.peg.1359 | -
GLCS1: glycogen synthase (ADPGlc) | ADP alpha-D-glucoside(2-) -> ADP + Glycogen + H+ | cytosol | 2.4.1.21 | g.1841.peg.3314 | -
GLCP: glycogen phosphorylase | Glycogen + phosphate -> D-Glucose 1-phosphate | cytosol | - | ((g.1841.peg.3223)) or ((g.1841.peg.3661)) | -
G16BPS: 3 phospho D glyceroyl phosphate alpha D glucose 1 phosphate 6 phosphotransferase | 3-Phospho-D-glyceroyl phosphate + D-Glucose 1-phosphate <-> 3-Phospho-D-glycerate + Alpha-D-Glucose 1,6-bisphosphate | cytosol | - | g.1841.peg.4734 | -
MLTP1: Maltodextrin phosphorylase (maltopentaose) | maltopentaose + phosphate <-> D-Glucose 1-phosphate + Maltotetraose | cytosol | 2.4.1.1 | g.1841.peg.3223 | -
MLTP2: Maltodextrin phosphorylase (maltohexaose) | Maltohexaose + phosphate <-> D-Glucose 1-phosphate + maltopentaose | cytosol | 2.4.1.1 | g.1841.peg.3223 | -
MLTP3: Maltodextrin phosphorylase (maltoheptaose) | maltoheptaose + phosphate <-> D-Glucose 1-phosphate + Maltohexaose | cytosol | 2.4.1.1 | g.1841.peg.3223 | -
AMALT4: Amylomaltase (maltohexaose) | Maltose + Maltohexaose -> D-glucose + maltoheptaose | cytosol | 2.4.1.25 | g.1841.peg.3121 | -
AMALT3: Amylomaltase (maltopentaose) | Maltose + maltopentaose -> D-glucose + Maltohexaose | cytosol | 2.4.1.25 | g.1841.peg.3121 | -
AMALT2: Amylomaltase (maltotetraose) | Maltose + Maltotetraose -> D-glucose + maltopentaose | cytosol | 2.4.1.25 | g.1841.peg.3121 | -
MALT6PH: maltose-6-phosphate hydrolase | H2O + Maltose 6-phosphate -> D-Glucose 6-phosphate + D-glucose | cytosol | 3.2.1.122 | g.1841.peg.3843 | -
TRE6PS: alpha,alpha-trehalose-phosphate synthase (UDP-forming) | D-Glucose 6-phosphate + UDPglucose -> H+ + alpha,alpha-Trehalose 6-phosphate + UDP | cytosol | 2.4.1.15 | g.1841.peg.2362 | -
TRE6PH: trehalose-6-phosphate hydrolase | H2O + alpha,alpha-Trehalose 6-phosphate -> D-Glucose 6-phosphate + D-glucose | cytosol | 3.2.1.93 | g.1841.peg.3998 | -
TRE6PP: trehalose-phosphatase | H2O + alpha,alpha-Trehalose 6-phosphate -> phosphate + Trehalose | cytosol | 3.1.3.12 | g.1841.peg.2782 | -
MTI: maltose trehalose isomerase | Trehalose <-> Maltose | cytosol | 5.4.99.16 | g.1841.peg.4835 | -
AMALT1: Amylomaltase (maltotriose) | Maltose + maltotriose -> D-glucose + Maltotetraose | cytosol | 2.4.1.25 | g.1841.peg.3121 | -
MALT: Alpha-Glucosidase | H2O + Maltose -> 2 D-glucose | cytosol | 3.2.1.20 | g.1841.peg.2260 or g.1841.peg.2399 | -
MALTATr: maltose O-acetyltransferase | Acetyl-CoA + Maltose <-> Acetyl-maltose + CoA | cytosol | 2.3.1.79 | g.1841.peg.2145 | -
TREH: Alpha, Alpha-Trehalase | H2O + Trehalose -> 2 D-glucose | cytosol | 3.2.1.28 | ((g.1841.peg.1576)) or ((g.1841.peg.3665)) | -
UDPGP: UDPglucose Pyrophosphohydrolase | H2O + UDPglucose -> D-Glucose 1-phosphate + 2 H+ + UMP | cytosol | 3.6.1.45, 3.6.1.8, 3.6.1.9 | g.1841.peg.2151 | -

Genes: g.1841.peg.3121, g.1841.peg.679, g.1841.peg.1359, g.1841.peg.4734, g.1841.peg.3223, g.1841.peg.3661, g.1841.peg.3314, g.1841.peg.2260, g.1841.peg.2399, g.1841.peg.3843, g.1841.peg.2145, g.1841.peg.4835, g.1841.peg.3998, g.1841.peg.2782, g.1841.peg.2362, g.1841.peg.1576, g.1841.peg.3665, g.1841.peg.2151